AGORA2 Staphylococcus epidermidis NIHLM087: Phenylpropanoid biosynthesis
Organism: Staphylococcus epidermidis NIHLM087
4 reactions and 2 genes.

- Coniferaldehyde + H2O + NADP+ <=> Ferulate + 2 H+ + NADPH in the cytosol. Coniferyl aldehyde:NADP oxidoreductase, encoded by hemA or HMPREF9993_RS07695.
- Coniferaldehyde + H2O + NAD+ <=> Ferulate + 2 H+ + NADH in the cytosol. Coniferyl aldehyde:NAD oxidoreductase, encoded by HMPREF9993_RS07695 or hemA.
- H2O + NADP+ + Sinapaldehyde <=> 2 H+ + NADPH + Sinapate in the cytosol. sinapoyl aldehyde:NADP oxidoreductase, encoded by HMPREF9993_RS07695 or hemA.
- H2O + NAD+ + Sinapaldehyde <=> 2 H+ + NADH + Sinapate in the cytosol. sinapoyl aldehyde:NAD oxidoreductase, encoded by hemA or HMPREF9993_RS07695.

Genes: hemA, HMPREF9993_RS07695